One subsystem of Lreu_ra_ke (Lactobacillus_reuteri_MM41A_GEM), a genome-scale metabolic model of Limosilactobacillus reuteri: 14 reactions and 13 genes.

1. GTP 7,8-8,9-dihydrolase (diphosphate-forming)
   3 H2O + GTP <=> Diphosphate + Formate + 2,5-Diamino-6-(5-phospho-D-ribosylamino)pyrimidin-4(3H)-one  (unknownCompartment1)
   Genes: MBLCLPDI_00966
   Note: Included by getKEGGModelFromOrganism (using HMMs)

2. D-ribulose 5-phosphate formate-lyase (L-3,4-dihydroxybutan-2-one 4-phosphate-forming)
   D-Ribulose 5-phosphate <=> Formate + L-3,4-Dihydroxybutan-2-one 4-phosphate  (unknownCompartment1)
   Genes: MBLCLPDI_00966
   Note: Included by getKEGGModelFromOrganism (using HMMs)

3. 5-amino-6-(D-ribitylamino)uracil butanedionetransferase
   5-Amino-6-(1-D-ribitylamino)uracil + L-3,4-Dihydroxybutan-2-one 4-phosphate <=> 2 H2O + Orthophosphate + 6,7-Dimethyl-8-(D-ribityl)lumazine  (unknownCompartment1)
   Genes: MBLCLPDI_00967
   Note: Included by getKEGGModelFromOrganism (using HMMs)

4. 6,7-Dimethyl-8-(1-D-ribityl)lumazine:6,7-dimethyl-8-(1-D-ribityl)lumazine 2,3-butanediyltransferase
   2 6,7-Dimethyl-8-(D-ribityl)lumazine <=> Riboflavin + 5-Amino-6-(1-D-ribitylamino)uracil  (unknownCompartment1)
   Genes: MBLCLPDI_00965
   Note: Included by getKEGGModelFromOrganism (using HMMs)

5. riboflavin-5-phosphate phosphohydrolase
   H2O + FMN <=> Orthophosphate + Riboflavin  (unknownCompartment1)
   Genes: MBLCLPDI_00595 or MBLCLPDI_01058
   Note: Included by getKEGGModelFromOrganism (using HMMs)

6. ATP:riboflavin 5'-phosphotransferase
   ATP + Riboflavin <=> ADP + FMN  (unknownCompartment1)
   Genes: MBLCLPDI_00787
   Note: Included by getKEGGModelFromOrganism (using HMMs)

7. ATP:FMN adenylyltransferase
   ATP + FMN <=> Diphosphate + FAD  (unknownCompartment1)
   Genes: MBLCLPDI_00787
   Note: Included by getKEGGModelFromOrganism (using HMMs)

8. FMNH2:NAD+ oxidoreductase
   NAD+ + Reduced FMN <=> NADH + FMN + H+  (unknownCompartment1)
   Genes: MBLCLPDI_01718 or MBLCLPDI_00096 or MBLCLPDI_00097
   Note: Included by getKEGGModelFromOrganism (using HMMs)

9. FMNH2:NADP+ oxidoreductase
   NADP+ + Reduced FMN <=> NADPH + FMN + H+  (unknownCompartment1)
   Genes: MBLCLPDI_01718
   Note: Included by getKEGGModelFromOrganism (using HMMs)

10. reduced-riboflavin:NAD+ oxidoreductase
   NAD+ + Reduced riboflavin <=> NADH + H+ + Riboflavin  (unknownCompartment1)
   Genes: MBLCLPDI_00096 or MBLCLPDI_00097
   Note: Included by getKEGGModelFromOrganism (using HMMs)

11. 5-amino-6-(5-phospho-D-ribitylamino)uracil phosphohydrolase
   H2O + 5-Amino-6-(5'-phospho-D-ribitylamino)uracil <=> Orthophosphate + 5-Amino-6-(1-D-ribitylamino)uracil  (unknownCompartment1)
   Genes: MBLCLPDI_00595 or MBLCLPDI_01058 or MBLCLPDI_00986 or MBLCLPDI_00455 or MBLCLPDI_00241
   Note: Included by getKEGGModelFromOrganism (using HMMs)

12. 2,5-Diamino-6-hydroxy-4-(5-phosphoribosylamino)-pyrimidine 2-aminohydrolase
   H2O + 2,5-Diamino-6-(5-phospho-D-ribosylamino)pyrimidin-4(3H)-one <=> Ammonia + 5-Amino-6-(5'-phosphoribosylamino)uracil  (unknownCompartment1)
   Genes: MBLCLPDI_00964
   Note: Included by getKEGGModelFromOrganism (using HMMs)

13. 5-amino-6-(5-phosphoribitylamino)uracil:NADP+ 1'-oxidoreductase
   NADP+ + 5-Amino-6-(5'-phospho-D-ribitylamino)uracil <=> NADPH + H+ + 5-Amino-6-(5'-phosphoribosylamino)uracil  (unknownCompartment1)
   Genes: MBLCLPDI_00964
   Note: Included by getKEGGModelFromOrganism (using HMMs)

14. FADH2:NAD+ oxidoreductase
   NAD+ + FADH2 <=> NADH + FAD + H+  (unknownCompartment1)
   Genes: MBLCLPDI_00096 or MBLCLPDI_00097
   Note: Included by getKEGGModelFromOrganism (using HMMs)

Genes: MBLCLPDI_00965, MBLCLPDI_00787, MBLCLPDI_00966, MBLCLPDI_00595, MBLCLPDI_01058, MBLCLPDI_00964, MBLCLPDI_00967, MBLCLPDI_01718, MBLCLPDI_00096, MBLCLPDI_00097, MBLCLPDI_00986, MBLCLPDI_00455, MBLCLPDI_00241

Subsystem: Riboflavin metabolism